One subsystem of bin2.fa_assembly.RAST.mdl (vicru93/Community-scale-metabolic-modelling-in-AD), a genome-scale metabolic model of an organism or community that the file does not name: 3 reactions and 2 genes.
The model file names no subsystems; reactions are grouped by the subsystem or pathway that their identifiers have in BiGG, VMH, KEGG or MetaCyc, so a group may be only a fragment of its pathway.

1. UDP-N-acetylmuramate:L-alanine ligase (ADP-forming), EC 6.3.2.8
   ATP + L-Alanine + UDP-MurNAc -> ADP + Phosphate + H+ + UDP-N-acetylmuramoyl-L-alanine  (cytosol)
   Genes: bin2.fa_assembly.RAST.CDS.164 and bin2.fa_assembly.RAST.CDS.164_mRNA

2. UDP-N-acetylmuramoyl-L-alanine:D-glutamate ligase(ADP-forming), EC 6.3.2.9
   ATP + D-Glutamate + UDP-N-acetylmuramoyl-L-alanine -> ADP + Phosphate + H+ + UDP-N-acetylmuramoyl-L-alanyl-D-glutamate  (cytosol)

3. glutamate racemase, EC 5.1.1.3
   L-Glutamate -> D-Glutamate  (cytosol)

Genes: bin2.fa_assembly.RAST.CDS.164, bin2.fa_assembly.RAST.CDS.164_mRNA

Subsystem: D-Glutamine and D-glutamate metabolism